A KEGG organism pathway
Organism: Mesorhizobium sp. WSM4906 (Prokaryotes > Bacteria > Alphaproteobacteria > Mesorhizobium)
Genes are placed on KEGG's reference pathway by orthology. The organism may not use every step.
Only part of this genome's gene assignments is listed here.

Reactions:
Aminoimidazole ribotide => 4-Amino-2-methyl-5-(phosphooxymethyl)pyrimidine. Aminoimidazole ribotide + S-Adenosyl-L-methionine <=> 4-Amino-2-methyl-5-(phosphooxymethyl)pyrimidine + 5'-Deoxyadenosine + L-Methionine + Formate + CO (R03472, EC 4.1.99.17). Catalysed by phosphomethylpyrimidine synthase: thiC (QAZ22_05795), thiC (QAZ22_17360).
Glycine => Iminoglycine. Glycine + Oxygen <=> Iminoglycine + Hydrogen peroxide (R07463, EC 1.4.3.19). Catalysed by glycine oxidase: thiO (QAZ22_05790), thiO (QAZ22_17365).
D-Glyceraldehyde 3-phosphate + Pyruvate => 1-Deoxy-D-xylulose 5-phosphate. Pyruvate + D-Glyceraldehyde 3-phosphate <=> 1-Deoxy-D-xylulose 5-phosphate + CO2 (R05636, EC 2.2.1.7). Catalysed by 1-deoxy-D-xylulose-5-phosphate synthase: dxs (QAZ22_28640).
[Enzyme]-cysteine + L-Cysteine => [Enzyme]-S-sulfanylcysteine. [Enzyme]-cysteine + L-Cysteine <=> [Enzyme]-S-sulfanylcysteine + L-Alanine (R07460, EC 2.8.1.7). Catalysed by cysteine desulfurase: QAZ22_19225.

Name of this pathway: Thiamine metabolism - Mesorhizobium sp. WSM4906
KEGG pathway mewm00730
Class: Metabolism > Metabolism of cofactors and vitamins
